One subsystem of SRR9274862.asm1 (Gibbons-Lab/2021_microbiome_course_data), a genome-scale metabolic model of an organism or community that the file does not name: 73 reactions and 1 gene.
The model file names no subsystems; reactions are grouped by the subsystem or pathway that their identifiers have in BiGG, VMH, KEGG or MetaCyc, so a group may be only a fragment of its pathway.

reaction | equation | compartment | EC | gene rule | PMID
3R  3 Hydroxyacyl CoANADP oxidoreductase | 3 oxo 4Z decenoyl CoA + H+ + NADPH ⇌ 3 Hydroxy 4Z decenoyl CoA + NADP+ | cytosol | - | - | -
3 hydroxyacyl Coa dehydratase   R  3 hydroxy  4Z  decenyl CoA | 3 Hydroxy 4Z decenoyl CoA ⇌ 2 trans 4 cis decadienoyl CoA + H2O | cytosol | - | - | -
R hydroxy phenyl acyl CoA thioesterase  C101 | 3 Hydroxy 4Z decenoyl CoA + H2O → 3 Hydroxy 4Z decenic acid + CoA + H+ | cytosol | - | k141_83_40 | -
R 3 Hydroxyacid Acyl CoA Synthetase  C101 | 3 Hydroxy 4Z decenic acid + ATP + CoA → 3 Hydroxy 4Z decenoyl CoA + AMP + Diphosphate | cytosol | - | - | -
R  Hydroxyacyl CoANADP oxidoreductase | 3 oxo 5Z tetradecenyl CoA + H+ + NADPH ⇌ 3 hydroxy 5Z tetradecenyl CoA + NADP+ | cytosol | - | - | -
3 hydroxyacyl Coa dehydratase   3R  3 hydroxy  5Z  tetradecenyl CoA | 3 hydroxy 5Z tetradecenyl CoA ⇌ H2O + Trans cis tetradeca 2 5 dienoyl CoA | cytosol | - | - | -
R hydroxy acyl CoA thioesterase  C141 | 3 hydroxy 5Z tetradecenyl CoA + H2O → 3 hydroxy 5Z tetradecenic acid + CoA + H+ | cytosol | - | k141_83_40 | -
R 3 Hydroxyacid Acyl CoA Synthetase  C141 | 3 hydroxy 5Z tetradecenic acid + ATP + CoA → 3 hydroxy 5Z tetradecenyl CoA + AMP + Diphosphate | cytosol | - | - | -
3R  3 Hydroxyacyl CoANADP oxidoreductase | 3 oxoheptanoyl CoA + H+ + NADPH ⇌ 3 Hydroxyheptanoyl CoA + NADP+ | cytosol | - | - | -
3 hydroxyacyl Coa dehydratase   3R  3 hydroxyheptanoyl CoA | 3 Hydroxyheptanoyl CoA ⇌ H2O + Hep 2 enoyl CoA | cytosol | - | - | -
R hydroxy acyl CoA thioesterase  C70 | 3 Hydroxyheptanoyl CoA + H2O → 3 hydroxyheptanoic acid + CoA + H+ | cytosol | - | k141_83_40 | -
R 3 Hydroxyacid Acyl CoA Synthetase  C70 | 3 hydroxyheptanoic acid + ATP + CoA → 3 Hydroxyheptanoyl CoA + AMP + Diphosphate | cytosol | - | - | -
3R  3 Hydroxyacyl CoANADP oxidoreductase | 3 Oxononanoyl CoA + H+ + NADPH ⇌ 3 Hydroxynonanoyl CoA + NADP+ | cytosol | - | - | -
3 hydroxyacyl Coa dehydratase   3R  3 hydroxynonanoyl CoA | 3 Hydroxynonanoyl CoA ⇌ H2O + Nona 2 enoyl CoA | cytosol | - | - | -
R hydroxy acyl CoA thioesterase  C90 | 3 Hydroxynonanoyl CoA + H2O → 3 hydroxynonanoic acid + CoA + H+ | cytosol | - | k141_83_40 | -
R 3 Hydroxyacid Acyl CoA Synthetase  C90 | 3 hydroxynonanoic acid + ATP + CoA → 3 Hydroxynonanoyl CoA + AMP + Diphosphate | cytosol | - | - | -
R  Hydroxyacyl CoANADP oxidoreductase | 3 Oxophenyldecanoyl CoA + H+ + NADPH ⇌ 3 Hydroxyphenyldecanoyl CoA + NADP+ | cytosol | - | - | -
3 hydroxyacyl Coa dehydratase   3R  3 hydroxyphenyldecanoyl CoA | 3 Hydroxyphenyldecanoyl CoA ⇌ H2O + Phenyl deca 2 enoyl CoA | cytosol | - | - | -
R hydroxy phenyl acyl CoA thioesterase  Phenyl C100 | 3 Hydroxyphenyldecanoyl CoA + H2O → 3 Hydroxy 10 phenyldecanoic acid + CoA + H+ | cytosol | - | k141_83_40 | -
R 3 Hydroxyacid Acyl CoA Synthetase  Phenyl C100 | 3 Hydroxy 10 phenyldecanoic acid + ATP + CoA → 3 Hydroxyphenyldecanoyl CoA + AMP + Diphosphate | cytosol | - | - | -
R  Hydroxyacyl CoANADP oxidoreductase | 3 Oxophenylbutanoyl CoA + H+ + NADPH ⇌ 3 Hydroxyphenylbutanoyl CoA + NADP+ | cytosol | - | - | -
3 hydroxyacyl Coa dehydratase   3R  3 hydroxyphenylbutanoyl CoA | 3 Hydroxyphenylbutanoyl CoA ⇌ H2O + 4 Phenyl but 2 enoyl CoA | cytosol | - | - | -
R hydroxy phenyl acyl CoA thioesterase  Phenyl C40 | 3 Hydroxyphenylbutanoyl CoA + H2O → 3 Hydroxyphenylbutanoic acid + CoA + H+ | cytosol | - | k141_83_40 | -
R 3 Hydroxyacid Acyl CoA Synthetase  Phenyl C40 | 3 Hydroxyphenylbutanoic acid + ATP + CoA → 3 Hydroxyphenylbutanoyl CoA + AMP + Diphosphate | cytosol | - | - | -
R  Hydroxyacyl CoANADP oxidoreductase | 3 Oxophenylpentanoyl CoA + H+ + NADPH ⇌ 3 Hydroxyphenylpentanoyl CoA + NADP+ | cytosol | - | - | -
3 hydroxyacyl Coa dehydratase   3R  3 hydroxyphenylpentanoyl CoA | 3 Hydroxyphenylpentanoyl CoA ⇌ H2O + Phenyl pent 2 enoyl CoA | cytosol | - | - | -
R hydroxy phenyl acyl CoA thioesterase  Phenyl C50 | 3 Hydroxyphenylpentanoyl CoA + H2O → 3 Hydroxy 5 phenylpentanoic acic + CoA + H+ | cytosol | - | k141_83_40 | -
R 3 Hydroxyacid Acyl CoA Synthetase  Phenyl C50 | 3 Hydroxy 5 phenylpentanoic acic + ATP + CoA → 3 Hydroxyphenylpentanoyl CoA + AMP + Diphosphate | cytosol | - | - | -
R  Hydroxyacyl CoANADP oxidoreductase | 3 Oxophenylhexanoyl CoA + H+ + NADPH ⇌ 3 Hydroxyphenylhexanoyl CoA + NADP+ | cytosol | - | - | -
3 hydroxyacyl Coa dehydratase   3R  3 hydroxyphenylhexanoyl CoA | 3 Hydroxyphenylhexanoyl CoA ⇌ H2O + Phenyl hexa 2 enoyl CoA | cytosol | - | - | -
R hydroxy phenyl acyl CoA thioesterase  Phenyl C60 | 3 Hydroxyphenylhexanoyl CoA + H2O → 3 Hydroxy 6 phenylhexanoic acid + CoA + H+ | cytosol | - | k141_83_40 | -
R 3 Hydroxyacid Acyl CoA Synthetase  Phenyl C60 | 3 Hydroxy 6 phenylhexanoic acid + ATP + CoA → 3 Hydroxyphenylhexanoyl CoA + AMP + Diphosphate | cytosol | - | - | -
R  Hydroxyacyl CoANADP oxidoreductase | 3 Oxophenylheptanoyl CoA + H+ + NADPH ⇌ 3 Hydroxyphenylheptanoyl CoA + NADP+ | cytosol | - | - | -
3 hydroxyacyl Coa dehydratase   3R  3 hydroxyphenylheptanoyl CoA | 3 Hydroxyphenylheptanoyl CoA ⇌ H2O + Phenyl hepta 2 enoyl CoA | cytosol | - | - | -
R hydroxy phenyl acyl CoA thioesterase  Phenyl C70 | 3 Hydroxyphenylheptanoyl CoA + H2O → 3 Hydroxy 7 phenylheptanoic acid + CoA + H+ | cytosol | - | k141_83_40 | -
R 3 Hydroxyacid Acyl CoA Synthetase  Phenyl C70 | 3 Hydroxy 7 phenylheptanoic acid + ATP + CoA → 3 Hydroxyphenylheptanoyl CoA + AMP + Diphosphate | cytosol | - | - | -
R  Hydroxyacyl CoANADP oxidoreductase | 3 Oxophenyloctanoyl CoA + H+ + NADPH ⇌ 3 Hydroxyphenyloctanoyl CoA + NADP+ | cytosol | - | - | -
3 hydroxyacyl Coa dehydratase   3R  3 hydroxyphenyloctanoyl CoA | 3 Hydroxyphenyloctanoyl CoA ⇌ H2O + Phenyl octa 2 enoyl CoA | cytosol | - | - | -
R hydroxy phenyl acyl CoA thioesterase  Phenyl C80 | 3 Hydroxyphenyloctanoyl CoA + H2O → 3 Hydroxy 8 phenyloctanoic acid + CoA + H+ | cytosol | - | k141_83_40 | -
R 3 Hydroxyacid Acyl CoA Synthetase  Phenyl C80 | 3 Hydroxy 8 phenyloctanoic acid + ATP + CoA → 3 Hydroxyphenyloctanoyl CoA + AMP + Diphosphate | cytosol | - | - | -
R  Hydroxyacyl CoANADP oxidoreductase | 3 Oxophenylnonanoyl CoA + H+ + NADPH ⇌ 3 Hydroxyphenylnonanoyl CoA + NADP+ | cytosol | - | - | -
3 hydroxyacyl Coa dehydratase   3R  3 hydroxyphenylnonanoyl CoA | 3 Hydroxyphenylnonanoyl CoA ⇌ H2O + Phenyl nona 2 enoyl CoA | cytosol | - | - | -
R hydroxy phenyl acyl CoA thioesterase  Phenyl C90 | 3 Hydroxyphenylnonanoyl CoA + H2O → 3 Hydroxy 9 phenylnonanoic acid + CoA + H+ | cytosol | - | k141_83_40 | -
R 3 Hydroxyacid Acyl CoA Synthetase  Phenyl C90 | 3 Hydroxy 9 phenylnonanoic acid + ATP + CoA → 3 Hydroxyphenylnonanoyl CoA + AMP + Diphosphate | cytosol | - | - | -
R  Hydroxyacyl CoANADP oxidoreductase | 3 Oxo 6 acetylthiohexanoyl CoA + H+ + NADPH ⇌ 3 Hydroxy 6 acetylthiohexanoyl CoA + NADP+ | cytosol | - | - | -
3 hydroxyacyl Coa dehydratase   3R  3 hydroxy 6 acetylthiohexanoyl CoA | 3 Hydroxy 6 acetylthiohexanoyl CoA ⇌ 6 acetylthiohex 2 enoyl CoA + H2O | cytosol | - | - | -
R hydroxy acetylthio acyl CoA thioesterase  Acetylthio C60 | 3 Hydroxy 6 acetylthiohexanoyl CoA + H2O → 3 Hydroxy 6acetylthiohexanoic acid + CoA + H+ | cytosol | - | k141_83_40 | -
R 3 Hydroxyacid Acyl CoA Synthetase  Acetylthio C60 | 3 Hydroxy 6acetylthiohexanoic acid + ATP + CoA → 3 Hydroxy 6 acetylthiohexanoyl CoA + AMP + Diphosphate | cytosol | - | - | -
R 3 Hydroxyacid Acyl CoA Synthetase  C100 | 3 hydroxydecanoic acid + ATP + CoA → (R)-Hydroxydecanoyl-CoA + AMP + Diphosphate | cytosol | - | - | -
R hydroxy acyl CoA thioesterase  C100 | (R)-Hydroxydecanoyl-CoA + H2O → 3 hydroxydecanoic acid + CoA + H+ | cytosol | - | k141_83_40 | -
R 3 Hydroxyacid Acyl CoA Synthetase  C120 | 3 Hydroxydodecanoic acid + ATP + CoA → (R)-3-Hydroxydodecanoyl-CoA + AMP + Diphosphate | cytosol | - | - | -
R hydroxy acyl CoA thioesterase  C120 | (R)-3-Hydroxydodecanoyl-CoA + H2O → 3 Hydroxydodecanoic acid + CoA + H+ | cytosol | - | k141_83_40 | -
R 3 Hydroxyacid Acyl CoA Synthetase  C121 | 3 Hydroxydodecanoic 5 en acid + ATP + CoA → (R)-Hydroxydodecanoyl-5-en-CoA + AMP + Diphosphate | cytosol | - | - | -
R hydroxy acyl CoA thioesterase  C121 | (R)-Hydroxydodecanoyl-5-en-CoA + H2O → 3 Hydroxydodecanoic 5 en acid + CoA + H+ | cytosol | - | k141_83_40 | -
R 3 Hydroxyacid Acyl CoA Synthetase  C121d6 | 3 Hydroxydodecanoic 6 en acid + ATP + CoA → 3 hydroxy 6Z dodedecenyl CoA + AMP + Diphosphate | cytosol | - | - | -
R hydroxy acyl CoA thioesterase  C121d6 | 3 hydroxy 6Z dodedecenyl CoA + H2O → 3 Hydroxydodecanoic 6 en acid + CoA + H+ | cytosol | - | k141_83_40 | -
R 3 Hydroxyacid Acyl CoA Synthetase  C140 | 3 Hydroxytetradecanoic acid + ATP + CoA → (R)-3-hydroxytetradecanoyl-coa + AMP + Diphosphate | cytosol | - | - | -
R hydroxy acyl CoA thioesterase  C140 | (R)-3-hydroxytetradecanoyl-coa + H2O → 3 Hydroxytetradecanoic acid + CoA + H+ | cytosol | - | k141_83_40 | -
R 3 Hydroxyacid Acyl CoA Synthetase  C141 | 3 hydroxy cis myristol 7 en + ATP + CoA → (R)-3-hydroxy-cis-myristol-7-eoyl-CoA + AMP + Diphosphate | cytosol | - | - | -
R hydroxy acyl CoA thioesterase  C141 | (R)-3-hydroxy-cis-myristol-7-eoyl-CoA + H2O → 3 hydroxy cis myristol 7 en + CoA + H+ | cytosol | - | k141_83_40 | -
R 3 Hydroxyacid Acyl CoA Synthetase  C142 | 3 hydroxy 5Z 8Z tetradecedienic acid + ATP + CoA → 3 hydroxy 5Z 8Z tetradecedienyl CoA + AMP + Diphosphate | cytosol | - | - | -
3 hydroxyacyl Coa dehydratase   3R  3 hydroxy 5Z 8Z  tetradecedienyl CoA | 3 hydroxy 5Z 8Z tetradecedienyl CoA ⇌ H2O + Trans cis cis tetradec 2 5 8 trienoyl CoA | cytosol | - | - | -
R hydroxy acyl CoA thioesterase  C142 | 3 hydroxy 5Z 8Z tetradecedienyl CoA + H2O → 3 hydroxy 5Z 8Z tetradecedienic acid + CoA + H+ | cytosol | - | k141_83_40 | -
R 3 Hydroxyacid Acyl CoA Synthetase  C160 | 3 Hydroxyhexadecanoic acid + ATP + CoA → 3 Hydroxyhexadecanoyl CoA + AMP + Diphosphate | cytosol | - | - | -
R hydroxy acyl CoA thioesterase  C160 | 3 Hydroxyhexadecanoyl CoA + H2O → 3 Hydroxyhexadecanoic acid + CoA + H+ | cytosol | - | k141_83_40 | -
R 3 Hydroxyacid Acyl CoA Synthetase  C50 | 3 Hydroxypentanoic acid + ATP + CoA → 3 Hydroxpypentoyl CoA + AMP + Diphosphate | cytosol | - | - | -
R hydroxy acyl CoA thioesterase  C50 | 3 Hydroxpypentoyl CoA + H2O → 3 Hydroxypentanoic acid + CoA + H+ | cytosol | - | k141_83_40 | -
R 3 Hydroxyacid Acyl CoA Synthetase  C60 | 3 hydroxyhexanoic acid + ATP + CoA → (R)-Hydroxyhexanoyl-CoA + AMP + Diphosphate | cytosol | - | - | -
R hydroxy acyl CoA thioesterase  C60 | (R)-Hydroxyhexanoyl-CoA + H2O → 3 hydroxyhexanoic acid + CoA + H+ | cytosol | - | k141_83_40 | -
R 3 Hydroxyacid Acyl CoA Synthetase  C80 | 3 hydroxyoctanoic acid + ATP + CoA → (R)-Hydroxyoctanoyl-CoA + AMP + Diphosphate | cytosol | - | - | -
R hydroxy acyl CoA thioesterase  C80 | (R)-Hydroxyoctanoyl-CoA + H2O → 3 hydroxyoctanoic acid + CoA + H+ | cytosol | - | k141_83_40 | -
R 3 Hydroxyacid Acyl CoA Synthetase  Acetylthio C40 | 3 Hydroxy 4 acetylthiobutanoic acid + ATP + CoA → 3 Hydroxy 4 acetylthiobutanyl CoA + AMP + Diphosphate | cytosol | - | - | -
R hydroxy acetylthio acyl CoA thioesterase  Acetylthio C40 | 3 Hydroxy 4 acetylthiobutanyl CoA + H2O → 3 Hydroxy 4 acetylthiobutanoic acid + CoA + H+ | cytosol | - | k141_83_40 | -

Subsystem: PHAs Metabolism